Tyrosine, Tryptophan, and Phenylalanine Metabolism in an organism or community that the file does not name
Subsystem of L_vaginalis (behzadk/ParaGEM), a genome-scale metabolic model of an organism or community that the file does not name. It holds 5 reactions and 3 genes.
The model file names no subsystems; reactions are grouped by the subsystem or pathway that their identifiers have in BiGG, VMH, KEGG or MetaCyc, so a group may be only a fragment of its pathway.

reaction | equation | compartment | EC | gene rule | PMID
Chorismate mutase | Chorismate => Prephenate | cytosol | 5.4.99.5 | - | -
Prephenate dehydrogenase | NAD+ + Prephenate => 3-(4-Hydroxyphenyl)pyruvate + CO2 + NADH | cytosol | 1.3.1.12 | - | -
Tyrosine transaminase | 2-Oxoglutarate + L-Tyrosine <=> 3-(4-Hydroxyphenyl)pyruvate + L-Glutamate | cytosol | 2.6.1.1, 2.6.1.5, 2.6.1.57 | EEJ40335_1 or EEJ41188_1 | -
Phenylalanine transaminase | 2-Oxoglutarate + L-Phenylalanine <=> L-Glutamate + Phenylpyruvate | cytosol | 2.6.1.9 | EEJ40335_1 or EEJ41158_1 or EEJ41188_1 | -
Indolepyruvate ferredoxin oxidoreductase (phenylpyvurate) | CoA + Phenylpyruvate + Ferredoxin (oxidized form 4:2) <=> CO2 + H+ + Phenylacetyl-CoA + Ferredoxin (reduced form 4:2) | cytosol | - | - | -